Pathway: Carbon fixation in photosynthetic organisms - Vibrio sp. NTOU-M3
KEGG pathway vio00710
Organism: Vibrio sp. NTOU-M3 (Prokaryotes > Bacteria > other Gammaproteobacteria > Vibrio)
Projected from a reference pathway through KEGG orthologs, so not all of it need apply to this organism.
Only part of this genome's gene assignments is listed here.
Class: Metabolism > Energy metabolism

CAM (Crassulacean acid metabolism), dark (module M00168, complete in this genome):
Step 1: Phosphoenolpyruvate + CO2 => Oxaloacetate. Orthophosphate + Oxaloacetate <=> H2O + Phosphoenolpyruvate + CO2 (R00345, EC 4.1.1.31). Catalysed by phosphoenolpyruvate carboxylase: ppc (AB2S62_01010).
Step 2: Oxaloacetate => (S)-Malate. (S)-Malate + NAD+ <=> Oxaloacetate + NADH + H+ (R00342, EC 1.1.1.37). Catalysed by malate dehydrogenase: mdh (AB2S62_01910).

Reductive pentose phosphate cycle (Calvin cycle) (module M00165, partly present):
Step 1: CO2 + D-Ribulose 1,5-bisphosphate => 3-Phospho-D-glycerate. Reaction R00024.
Step 2: 3-Phospho-D-glycerate => 3-Phospho-D-glyceroyl phosphate. ATP + 3-Phospho-D-glycerate <=> ADP + 3-Phospho-D-glyceroyl phosphate (R01512, EC 2.7.2.3). Catalysed by phosphoglycerate kinase: AB2S62_12625.
Step 3: 3-Phospho-D-glyceroyl phosphate => D-Glyceraldehyde 3-phosphate. D-Glyceraldehyde 3-phosphate + Orthophosphate + NAD+ <=> 3-Phospho-D-glyceroyl phosphate + NADH + H+ (R01061, EC 1.2.1.12). Catalysed by glyceraldehyde 3-phosphate dehydrogenase (phosphorylating): gap (AB2S62_04585), AB2S62_16140.
Step 4: D-Glyceraldehyde 3-phosphate <=> Glycerone phosphate (R01015, EC 5.3.1.1). Catalysed by triosephosphate isomerase (TIM): tpiA (AB2S62_13310).
Step 5: D-Glyceraldehyde 3-phosphate + Glycerone phosphate => D-Fructose 1,6-bisphosphate. D-Fructose 1,6-bisphosphate <=> Glycerone phosphate + D-Glyceraldehyde 3-phosphate (R01068, EC 4.1.2.13). Catalysed by fructose-bisphosphate aldolase, class II: fbaA (AB2S62_12620), AB2S62_17770.
Step 6: D-Fructose 1,6-bisphosphate => D-Fructose 6-phosphate. D-Fructose 1,6-bisphosphate + H2O <=> D-Fructose 6-phosphate + Orthophosphate (R00762, EC 3.1.3.11). Catalysed by fructose-1,6-bisphosphatase II: glpX (AB2S62_00880); fructose-1,6-bisphosphatase I: fbp (AB2S62_01665).
Step 7: D-Fructose 6-phosphate + D-Glyceraldehyde 3-phosphate <=> D-Erythrose 4-phosphate + D-Xylulose 5-phosphate (R01067, EC 2.2.1.1). Catalysed by transketolase: tkt (AB2S62_12640), AB2S62_16550, AB2S62_16555, tkt (AB2S62_21470).
Step 8: D-Erythrose 4-phosphate + Glycerone phosphate => Sedoheptulose 1,7-bisphosphate. Sedoheptulose 1,7-bisphosphate <=> Glycerone phosphate + D-Erythrose 4-phosphate (R01829, EC 4.1.2.13). Catalysed by fructose-bisphosphate aldolase, class II: fbaA, AB2S62_17770.
Step 9: From the product of step 7: D-Erythrose 4-phosphate + D-Fructose 6-phosphate => Sedoheptulose 7-phosphate + D-Glyceraldehyde 3-phosphate. Sedoheptulose 7-phosphate + D-Glyceraldehyde 3-phosphate <=> D-Erythrose 4-phosphate + D-Fructose 6-phosphate (R08575, EC 2.2.1.2). Catalysed by transaldolase: tal (AB2S62_21475).
Step 10: From the product of step 8: Sedoheptulose 1,7-bisphosphate => Sedoheptulose 7-phosphate. Reaction R01845.
Step 11: Sedoheptulose 7-phosphate + D-Glyceraldehyde 3-phosphate <=> D-Ribose 5-phosphate + D-Xylulose 5-phosphate (R01641, EC 2.2.1.1). Catalysed by transketolase: tkt, AB2S62_16550, AB2S62_16555.
Step 12: D-Ribose 5-phosphate <=> D-Ribulose 5-phosphate (R01056, EC 5.3.1.6). Catalysed by ribose 5-phosphate isomerase A: rpiA (AB2S62_02335).
Step 13: From the product of step 11: D-Xylulose 5-phosphate => D-Ribulose 5-phosphate. D-Ribulose 5-phosphate <=> D-Xylulose 5-phosphate (R01529, EC 5.1.3.1). Catalysed by ribulose-phosphate 3-epimerase: rpe (AB2S62_01110).
Step 14: D-Ribulose 5-phosphate => D-Ribulose 1,5-bisphosphate. ATP + D-Ribulose 5-phosphate <=> ADP + D-Ribulose 1,5-bisphosphate (R01523, EC 2.7.1.19). Catalysed by phosphoribulokinase: AB2S62_01275.

Further reactions:
- Oxaloacetate => Phosphoenolpyruvate. ATP + Oxaloacetate <=> ADP + Phosphoenolpyruvate + CO2 (R00341, EC 4.1.1.49). Catalysed by phosphoenolpyruvate carboxykinase (ATP): pckA (AB2S62_00135).

Modules complete in this genome:
- CAM (Crassulacean acid metabolism), dark (M00168)
